Transport, Inner Membrane in Agrobacterium fabrum str C58 (part 2 of 2)
Subsystem of EMBL GEMs Agrobacterium fabrum str C58, a genome-scale metabolic model of Agrobacterium fabrum str C58. It holds 146 reactions and 150 genes.
The model file names no subsystems; reactions are grouped by the subsystem or pathway that their identifiers have in BiGG, VMH, KEGG or MetaCyc, so a group may be only a fragment of its pathway.

79. Oxaloacetate transport via proton symport 2 H  periplasm
   2 H+ [periplasm] + Oxaloacetate [periplasm] -> 2 H+ [cytosol] + Oxaloacetate [cytosol]
   Genes: NP_357307.1

80. Ornithine transport via ABC system (periplasm), EC 3.6.3.21
   ATP [cytosol] + H2O [cytosol] + Ornithine [periplasm] -> ADP [cytosol] + H+ [cytosol] + Ornithine [cytosol] + Phosphate [cytosol]
   Genes: NP_354859.1 and NP_355319.1 and NP_355321.1 and NP_396542.1

81. Orotate transport via proton symport (2 H) (periplasm)
   2 H+ [periplasm] + Orotate [periplasm] -> 2 H+ [cytosol] + Orotate [cytosol]
   Genes: NP_357307.1

82. Phosphatidate transport via ABC system (n-C12:0, periplasm)
   ATP [cytosol] + H2O [cytosol] + 1,2-didodecanoyl-sn-glycerol 3-phosphate [cytosol] -> ADP [cytosol] + H+ [cytosol] + Phosphate [cytosol] + 1,2-didodecanoyl-sn-glycerol 3-phosphate [periplasm]
   Genes: NP_354722.2 or NP_356060.1 or NP_356877.1

83. Phosphatidate transport via ABC system (n-C14:0, periplasm)
   ATP [cytosol] + H2O [cytosol] + 1,2-ditetradecanoyl-sn-glycerol 3-phosphate [cytosol] -> ADP [cytosol] + H+ [cytosol] + Phosphate [cytosol] + 1,2-ditetradecanoyl-sn-glycerol 3-phosphate [periplasm]
   Genes: NP_354722.2 or NP_356060.1 or NP_356877.1

84. Phosphatidate transport via ABC system (n-C14:1, periplasm)
   ATP [cytosol] + H2O [cytosol] + 1,2-ditetradec-7-enoyl-sn-glycerol 3-phosphate [cytosol] -> ADP [cytosol] + H+ [cytosol] + Phosphate [cytosol] + 1,2-ditetradec-7-enoyl-sn-glycerol 3-phosphate [periplasm]
   Genes: NP_354722.2 or NP_356060.1 or NP_356877.1

85. Phosphatidate transport via ABC system (n-C16:0, periplasm)
   ATP [cytosol] + H2O [cytosol] + 1,2-dihexadecanoyl-sn-glycerol 3-phosphate [cytosol] -> ADP [cytosol] + H+ [cytosol] + Phosphate [cytosol] + 1,2-dihexadecanoyl-sn-glycerol 3-phosphate [periplasm]
   Genes: NP_354722.2 or NP_356060.1 or NP_356877.1

86. Phosphatidate transport via ABC system (n-C16:1, periplasm)
   ATP [cytosol] + H2O [cytosol] + 1,2-dihexadec-9-enoyl-sn-glycerol 3-phosphate [cytosol] -> ADP [cytosol] + H+ [cytosol] + Phosphate [cytosol] + 1,2-dihexadec-9-enoyl-sn-glycerol 3-phosphate [periplasm]
   Genes: NP_354722.2 or NP_356060.1 or NP_356877.1

87. Phosphatidate transport via ABC system (n-C18:0, periplasm)
   ATP [cytosol] + H2O [cytosol] + 1,2-dioctadecanoyl-sn-glycerol 3-phosphate [cytosol] -> ADP [cytosol] + H+ [cytosol] + Phosphate [cytosol] + 1,2-dioctadecanoyl-sn-glycerol 3-phosphate [periplasm]
   Genes: NP_354722.2 or NP_356060.1 or NP_356877.1

88. Phosphatidate transport via ABC system (n-C18:1, periplasm)
   ATP [cytosol] + H2O [cytosol] + 1,2-dioctadec-11-enoyl-sn-glycerol 3-phosphate [cytosol] -> ADP [cytosol] + H+ [cytosol] + Phosphate [cytosol] + 1,2-dioctadec-11-enoyl-sn-glycerol 3-phosphate [periplasm]
   Genes: NP_354722.2 or NP_356060.1 or NP_356877.1

89. Phosphatidylethanolamine transport via ABC system (n-C12:0, periplasm)
   ATP [cytosol] + H2O [cytosol] + Phosphatidylethanolamine (didodecanoyl, n-C12:0) [cytosol] -> ADP [cytosol] + H+ [cytosol] + Phosphate [cytosol] + Phosphatidylethanolamine (didodecanoyl, n-C12:0) [periplasm]
   Genes: NP_354722.2 or NP_356060.1 or NP_356877.1

90. Phosphatidylethanolamine transport via ABC system (n-C14:0, periplasm)
   ATP [cytosol] + H2O [cytosol] + Phosphatidylethanolamine (ditetradecanoyl, n-C14:0) [cytosol] -> ADP [cytosol] + H+ [cytosol] + Phosphate [cytosol] + Phosphatidylethanolamine (ditetradecanoyl, n-C14:0) [periplasm]
   Genes: NP_354722.2 or NP_356060.1 or NP_356877.1

91. Phosphatidylethanolamine transport via ABC system (n-C14:1, periplasm)
   ATP [cytosol] + H2O [cytosol] + Phosphatidylethanolamine (ditetradec-7-enoyl, n-C14:1) [cytosol] -> ADP [cytosol] + H+ [cytosol] + Phosphate [cytosol] + Phosphatidylethanolamine (ditetradec-7-enoyl, n-C14:1) [periplasm]
   Genes: NP_354722.2 or NP_356060.1 or NP_356877.1

92. Phosphatidylethanolamine transport via ABC system (n-C16:0, periplasm)
   ATP [cytosol] + H2O [cytosol] + Phosphatidylethanolamine (dihexadecanoyl, n-C16:0) [cytosol] -> ADP [cytosol] + H+ [cytosol] + Phosphate [cytosol] + Phosphatidylethanolamine (dihexadecanoyl, n-C16:0) [periplasm]
   Genes: NP_354722.2 or NP_356060.1 or NP_356877.1

93. Phosphatidylethanolamine transport via ABC system (n-C16:1, periplasm)
   ATP [cytosol] + H2O [cytosol] + Phosphatidylethanolamine (dihexadec-9enoyl, n-C16:1) [cytosol] -> ADP [cytosol] + H+ [cytosol] + Phosphate [cytosol] + Phosphatidylethanolamine (dihexadec-9enoyl, n-C16:1) [periplasm]
   Genes: NP_354722.2 or NP_356060.1 or NP_356877.1

94. Phosphatidylethanolamine transport via ABC system (n-C18:0, periplasm)
   ATP [cytosol] + H2O [cytosol] + Phosphatidylethanolamine (dioctadecanoyl, n-C18:0) [cytosol] -> ADP [cytosol] + H+ [cytosol] + Phosphate [cytosol] + Phosphatidylethanolamine (dioctadecanoyl, n-C18:0) [periplasm]
   Genes: NP_354722.2 or NP_356060.1 or NP_356877.1

95. Phosphatidylethanolamine transport via ABC system (n-C18:1, periplasm)
   ATP [cytosol] + H2O [cytosol] + Phosphatidylethanolamine (dioctadec-11-enoyl, n-C18:1) [cytosol] -> ADP [cytosol] + H+ [cytosol] + Phosphate [cytosol] + Phosphatidylethanolamine (dioctadec-11-enoyl, n-C18:1) [periplasm]
   Genes: NP_354722.2 or NP_356060.1 or NP_356877.1

96. Phosphatidylglycerol transport via ABC system (n-C12:0, periplasm)
   ATP [cytosol] + H2O [cytosol] + Phosphatidylglycerol (didodecanoyl, n-C12:0) [cytosol] -> ADP [cytosol] + H+ [cytosol] + Phosphate [cytosol] + Phosphatidylglycerol (didodecanoyl, n-C12:0) [periplasm]
   Genes: NP_354722.2 or NP_356060.1 or NP_356877.1

97. Phosphatidylglycerol transport via ABC system (n-C14:0, periplasm)
   ATP [cytosol] + H2O [cytosol] + Phosphatidylglycerol (ditetradecanoyl, n-C14:0) [cytosol] -> ADP [cytosol] + H+ [cytosol] + Phosphate [cytosol] + Phosphatidylglycerol (ditetradecanoyl, n-C14:0) [periplasm]
   Genes: NP_354722.2 or NP_356060.1 or NP_356877.1

98. Phosphatidylglycerol transport via ABC system (n-C14:1, periplasm)
   ATP [cytosol] + H2O [cytosol] + Phosphatidylglycerol (ditetradec-7-enoyl, n-C14:1) [cytosol] -> ADP [cytosol] + H+ [cytosol] + Phosphate [cytosol] + Phosphatidylglycerol (ditetradec-7-enoyl, n-C14:1) [periplasm]
   Genes: NP_354722.2 or NP_356060.1 or NP_356877.1

99. Phosphatidylglycerol transport via ABC system (n-C16:0, periplasm)
   ATP [cytosol] + H2O [cytosol] + Phosphatidylglycerol (dihexadecanoyl, n-C16:0) [cytosol] -> ADP [cytosol] + H+ [cytosol] + Phosphate [cytosol] + Phosphatidylglycerol (dihexadecanoyl, n-C16:0) [periplasm]
   Genes: NP_354722.2 or NP_356060.1 or NP_356877.1

100. Phosphatidylglycerol transport via ABC system (n-C16:1, periplasm)
   ATP [cytosol] + H2O [cytosol] + Phosphatidylglycerol (dihexadec-9-enoyl, n-C16:1) [cytosol] -> ADP [cytosol] + H+ [cytosol] + Phosphate [cytosol] + Phosphatidylglycerol (dihexadec-9-enoyl, n-C16:1) [periplasm]
   Genes: NP_354722.2 or NP_356060.1 or NP_356877.1

101. Phosphatidylglycerol transport via ABC system (n-C18:0, periplasm)
   ATP [cytosol] + H2O [cytosol] + Phosphatidylglycerol (dioctadecanoyl, n-C18:0) [cytosol] -> ADP [cytosol] + H+ [cytosol] + Phosphate [cytosol] + Phosphatidylglycerol (dioctadecanoyl, n-C18:0) [periplasm]
   Genes: NP_354722.2 or NP_356060.1 or NP_356877.1

102. Phosphatidylglycerol transport via ABC system (n-C18:1, periplasm)
   ATP [cytosol] + H2O [cytosol] + Phosphatidylglycerol (dioctadec-11-enoyl, n-C18:1) [cytosol] -> ADP [cytosol] + H+ [cytosol] + Phosphate [cytosol] + Phosphatidylglycerol (dioctadec-11-enoyl, n-C18:1) [periplasm]
   Genes: NP_354722.2 or NP_356060.1 or NP_356877.1

103. Phosphatidylglycerophosphate transport via ABC system (n-C12:0, periplasm)
   ATP [cytosol] + H2O [cytosol] + Phosphatidylglycerophosphate (didodecanoyl, n-C12:0) [cytosol] -> ADP [cytosol] + H+ [cytosol] + Phosphate [cytosol] + Phosphatidylglycerophosphate (didodecanoyl, n-C12:0) [periplasm]
   Genes: NP_354722.2 or NP_356060.1 or NP_356877.1

104. Phosphatidylglycerophosphate transport via ABC system (n-C14:0, periplasm)
   ATP [cytosol] + H2O [cytosol] + Phosphatidylglycerophosphate (ditetradecanoyl, n-C14:0) [cytosol] -> ADP [cytosol] + H+ [cytosol] + Phosphate [cytosol] + Phosphatidylglycerophosphate (ditetradecanoyl, n-C14:0) [periplasm]
   Genes: NP_354722.2 or NP_356060.1 or NP_356877.1

105. Phosphatidylglycerophosphate transport via ABC system (n-C14:1, periplasm)
   ATP [cytosol] + H2O [cytosol] + Phosphatidylglycerophosphate (ditetradec-7-enoyl, n-C14:1) [cytosol] -> ADP [cytosol] + H+ [cytosol] + Phosphate [cytosol] + Phosphatidylglycerophosphate (ditetradec-7-enoyl, n-C14:1) [periplasm]
   Genes: NP_354722.2 or NP_356060.1 or NP_356877.1

106. Phosphatidylglycerophosphate transport via ABC system (n-C16:0, periplasm)
   ATP [cytosol] + H2O [cytosol] + Phosphatidylglycerophosphate (dihexadecanoyl, n-C16:0) [cytosol] -> ADP [cytosol] + H+ [cytosol] + Phosphate [cytosol] + Phosphatidylglycerophosphate (dihexadecanoyl, n-C16:0) [periplasm]
   Genes: NP_354722.2 or NP_356060.1 or NP_356877.1

107. Phosphatidylglycerophosphate transport via ABC system (n-C16:1, periplasm)
   ATP [cytosol] + H2O [cytosol] + Phosphatidylglycerophosphate (dihexadec-9-enoyl, n-C16:1) [cytosol] -> ADP [cytosol] + H+ [cytosol] + Phosphate [cytosol] + Phosphatidylglycerophosphate (dihexadec-9-enoyl, n-C16:1) [periplasm]
   Genes: NP_354722.2 or NP_356060.1 or NP_356877.1

108. Phosphatidylglycerophosphate transport via ABC system (n-C18:0, periplasm)
   ATP [cytosol] + H2O [cytosol] + Phosphatidylglycerophosphate (dioctadecanoyl, n-C18:0) [cytosol] -> ADP [cytosol] + H+ [cytosol] + Phosphate [cytosol] + Phosphatidylglycerophosphate (dioctadecanoyl, n-C18:0) [periplasm]
   Genes: NP_354722.2 or NP_356060.1 or NP_356877.1

109. Phosphatidylglycerophosphate transport via ABC system (n-C18:1, periplasm)
   ATP [cytosol] + H2O [cytosol] + Phosphatidylglycerophosphate (dioctadec-11-enoyl, n-C18:1) [cytosol] -> ADP [cytosol] + H+ [cytosol] + Phosphate [cytosol] + Phosphatidylglycerophosphate (dioctadec-11-enoyl, n-C18:1) [periplasm]
   Genes: NP_354722.2 or NP_356060.1 or NP_356877.1

110. Inorganic diphosphatase (one proton translocation) (periplasm), EC 3.6.1.1
   H2O [cytosol] + Diphosphate [cytosol] -> 2 Phosphate [cytosol] + H+ [periplasm]
   Genes: NP_354192.2

111. H+/Propionate symporter (periplasm)
   H+ [periplasm] + Propionate (n-C3:0) [periplasm] -> H+ [cytosol] + Propionate (n-C3:0) [cytosol]

112. L-proline transport via ABC system (periplasm)
   ATP [cytosol] + H2O [cytosol] + L-Proline [periplasm] -> ADP [cytosol] + H+ [cytosol] + Phosphate [cytosol] + L-Proline [cytosol]
   Genes: (NP_353914.2 and NP_396148.2 and NP_396149.1) or (NP_355235.1 and NP_355236.2 and NP_355237.2) or (NP_356820.1 and NP_396148.2 and NP_396149.1) or (NP_354575.2 and NP_354576.2 and NP_354577.1 and NP_354578.1)

113. L-proline reversible transport via proton symport (periplasm)
   H+ [periplasm] + L-Proline [periplasm] <-> H+ [cytosol] + L-Proline [cytosol]
   Genes: NP_355116.1 or NP_356328.2

114. L-Prolinylglycine (Pro-Gly) transport via ABC system (periplasm)
   ATP [cytosol] + H2O [cytosol] + L-Prolinylglycine [periplasm] -> ADP [cytosol] + H+ [cytosol] + Phosphate [cytosol] + L-Prolinylglycine [cytosol]
   Genes: (NP_355965.2 and NP_356529.1 and NP_356531.1 and NP_356532.1 and NP_356533.1) or (NP_356529.1 and NP_356531.1 and NP_356533.1 and NP_396187.2 and NP_396189.1)

115. Putrescine transport via ABC system (periplasm), EC 3.6.3.31
   ATP [cytosol] + H2O [cytosol] + Putrescine [periplasm] -> ADP [cytosol] + H+ [cytosol] + Phosphate [cytosol] + Putrescine [cytosol]
   Genes: NP_356408.1 or (NP_353635.1 and NP_353636.1 and NP_353637.2 and NP_353638.1) or (NP_353636.1 and NP_353637.2 and NP_353638.1 and NP_354026.2) or (NP_355881.1 and NP_356089.2 and NP_396060.2 and NP_396357.1) or (NP_355881.1 and NP_396060.2 and NP_396356.2 and NP_396357.1) or (NP_356089.2 and NP_396180.2 and NP_396354.2 and NP_396357.1) or (NP_356408.1 and NP_356409.1 and NP_356410.2 and NP_356411.1)

116. D-ribose transport via ABC system (periplasm), EC 3.6.3.17
   ATP [cytosol] + H2O [cytosol] + D-Ribose [periplasm] -> ADP [cytosol] + H+ [cytosol] + Phosphate [cytosol] + D-Ribose [cytosol]
   Genes: NP_356754.1 or (NP_355745.2 and NP_356754.1 and NP_357120.1) or (NP_357380.1 and NP_357381.1 and NP_357382.1) or (NP_353100.1 and NP_357379.1 and NP_357380.1 and NP_357382.1) or (NP_357379.1 and NP_357380.1 and NP_357381.1 and NP_357382.1)

117. Sulfite transport via ABC system (periplasm)
   ATP [cytosol] + H2O [cytosol] + Sulfite [periplasm] -> ADP [cytosol] + H+ [cytosol] + Phosphate [cytosol] + Sulfite [cytosol]
   Genes: NP_353842.2 and NP_353843.2 and NP_353844.1 and NP_353845.2

118. Sulfoacetate transport via ABC system (periplasm)
   ATP [cytosol] + H2O [cytosol] + Sulfoacetate [periplasm] -> ADP [cytosol] + H+ [cytosol] + Phosphate [cytosol] + Sulfoacetate [cytosol]
   Genes: NP_396604.2 and NP_396605.1 and NP_396606.2

119. D Tartrate facilitated transport periplasm
   D-tartrate [periplasm] <-> D-tartrate [cytosol]

120. Taurine transport via ABC system (periplasm), EC 3.6.3.36
   ATP [cytosol] + H2O [cytosol] + Taurine [periplasm] -> ADP [cytosol] + H+ [cytosol] + Phosphate [cytosol] + Taurine [cytosol]
   Genes: NP_354864.2 and NP_396605.1 and NP_396606.2

121. UHBZ1t LPAREN pp RPAREN
   H+ [periplasm] + 4-Hydroxybenzoate [periplasm] <-> 4-Hydroxybenzoate [cytosol] + H+ [cytosol]

122. Uracil transport in via proton symport (periplasm)
   H+ [periplasm] + Uracil [periplasm] -> H+ [cytosol] + Uracil [cytosol]
   Genes: NP_357522.2

123. Urea transport via facilitate diffusion (periplasm)
   Urea [periplasm] <-> Urea [cytosol]

124. Uridine transport in via proton symport (periplasm)
   H+ [periplasm] + Uridine [periplasm] <-> H+ [cytosol] + Uridine [cytosol]

125. L-valine transport via ABC system (periplasm)
   ATP [cytosol] + H2O [cytosol] + L-Valine [periplasm] -> ADP [cytosol] + H+ [cytosol] + Phosphate [cytosol] + L-Valine [cytosol]
   Genes: (NP_354575.2 and NP_354576.2 and NP_354577.1 and NP_354578.1) or (NP_354417.1 and NP_354418.2 and NP_354420.2 and NP_396458.1 and NP_396459.1) or (NP_355232.1 and NP_355375.1 and NP_355376.2 and NP_355377.1 and NP_355378.1)

126. Vanillateproton symport transport
   H+ [periplasm] + Vanillate [periplasm] <-> H+ [cytosol] + Vanillate [cytosol]
   Genes: NP_355215.1

127. D-xylose transport via ABC system (periplasm)
   ATP [cytosol] + H2O [cytosol] + D-Xylose [periplasm] -> ADP [cytosol] + H+ [cytosol] + Phosphate [cytosol] + D-Xylose [cytosol]
   Genes: NP_355304.1 and NP_355305.2 and NP_357036.1

128. L-arginine transport via ABC system (periplasm), EC 3.6.3.21
   ATP [cytosol] + H2O [cytosol] + L-Arginine [periplasm] -> ADP [cytosol] + L-Arginine [cytosol] + H+ [cytosol] + Phosphate [cytosol]
   Genes: (NP_355913.1 and NP_396417.1) or (NP_354575.2 and NP_354576.2 and NP_354577.1 and NP_354578.1) or (NP_354859.1 and NP_355319.1 and NP_355321.1 and NP_396542.1)

129. L-arginine transport out via proton antiport (cytoplasm to periplasm)
   L-Arginine [cytosol] + H+ [periplasm] -> H+ [cytosol] + L-Arginine [periplasm]
   Genes: NP_353947.1

130. Arsenate reversible transport via symport (periplasm)
   H+ [periplasm] + Arsenate [periplasm] <-> Arsenate [cytosol] + H+ [cytosol]
   Genes: NP_356029.1

131. Arsenate transporter via sodium antiport (periplasm)
   Arsenate [cytosol] + Sodium [periplasm] -> Sodium [cytosol] + Arsenate [periplasm]
   Genes: NP_354497.1

132. L-cysteine export via ABC system (cytoplasm to periplasm), EC 3.6.3.21
   ATP [cytosol] + L-Cysteine [cytosol] + H2O [cytosol] -> ADP [cytosol] + H+ [cytosol] + Phosphate [cytosol] + L-Cysteine [periplasm]
   Genes: NP_356556.1 and NP_356557.2

133. L-cysteine uptake via ABC system (periplasm), EC 3.6.3.21
   ATP [cytosol] + H2O [cytosol] + L-Cysteine [periplasm] -> ADP [cytosol] + L-Cysteine [cytosol] + H+ [cytosol] + Phosphate [cytosol]
   Genes: NP_355913.1 and NP_356420.2 and NP_395945.2

134. L-cysteine export via facilitated transport
   L-Cysteine [cytosol] -> L-Cysteine [periplasm]
   Genes: NP_353344.2 or NP_354845.2

135. Glutathione export via ABC system (cytoplasm to periplasm)
   ATP [cytosol] + Reduced glutathione [cytosol] + H2O [cytosol] -> ADP [cytosol] + H+ [cytosol] + Phosphate [cytosol] + Reduced glutathione [periplasm]
   Genes: NP_356556.1 and NP_356557.2

136. Reduced glutathione via ABC system (periplasm)
   ATP [cytosol] + H2O [cytosol] + Reduced glutathione [periplasm] -> ADP [cytosol] + Reduced glutathione [cytosol] + H+ [cytosol] + Phosphate [cytosol]
   Genes: (NP_355942.2 and NP_355944.2 and NP_355945.2 and NP_356133.1) or (NP_355942.2 and NP_355944.2 and NP_355945.2 and NP_356217.2)

137. L-lysine transport via ABC system (periplasm), EC 3.6.3.21
   ATP [cytosol] + H2O [cytosol] + L-Lysine [periplasm] -> ADP [cytosol] + H+ [cytosol] + L-Lysine [cytosol] + Phosphate [cytosol]
   Genes: (NP_355913.1 and NP_396417.1) or (NP_354859.1 and NP_354860.1 and NP_356125.2 and NP_357241.1) or (NP_354859.1 and NP_355319.1 and NP_355321.1 and NP_396542.1) or (NP_354859.1 and NP_355321.1 and NP_396542.1 and NP_396543.1)

138. L-lysine transport out via proton antiport (cytoplasm to periplasm)
   L-Lysine [cytosol] + H+ [periplasm] -> H+ [cytosol] + L-Lysine [periplasm]
   Genes: NP_353888.2 or NP_353947.1

139. Melibiose transport in via symport (periplasm)
   H+ [periplasm] + Melibiose [periplasm] -> H+ [cytosol] + Melibiose [cytosol]

140. Melibiose transport in via antiport (periplasm)
   Melibiose [cytosol] + H+ [periplasm] -> H+ [cytosol] + Melibiose [periplasm]
   Genes: NP_356362.2

141. Spermidine transport via ABC system (periplasm), EC 3.6.3.31
   ATP [cytosol] + H2O [cytosol] + Spermidine [periplasm] -> ADP [cytosol] + H+ [cytosol] + Phosphate [cytosol] + Spermidine [cytosol]
   Genes: (NP_355881.1 and NP_356089.2 and NP_396060.2 and NP_396357.1) or (NP_355881.1 and NP_396060.2 and NP_396356.2 and NP_396357.1) or (NP_356089.2 and NP_396180.2 and NP_396354.2 and NP_396357.1) or (NP_356408.1 and NP_356409.1 and NP_356410.2 and NP_356411.1)

142. Spermidine transport out via proton antiport (periplasm)
   Spermidine [cytosol] + H+ [periplasm] -> H+ [cytosol] + Spermidine [periplasm]
   Genes: NP_355277.1

143. Succinate transport via proton symport (2 H) (periplasm)
   2 H+ [periplasm] + Succinate [periplasm] -> 2 H+ [cytosol] + Succinate [cytosol]
   Genes: NP_357307.1

144. Succinate transport out via proton antiport (periplasm)
   Succinate [cytosol] + H+ [periplasm] -> H+ [cytosol] + Succinate [periplasm]

145. L-threonine transport via ABC system (periplasm)
   ATP [cytosol] + H2O [cytosol] + L-Threonine [periplasm] -> ADP [cytosol] + H+ [cytosol] + Phosphate [cytosol] + L-Threonine [cytosol]
   Genes: NP_355232.1 and NP_355375.1 and NP_355376.2 and NP_355377.1 and NP_355378.1

146. L-threonine efflux transport via proton antiport (periplasm)
   L-Threonine [cytosol] + H+ [periplasm] -> H+ [cytosol] + L-Threonine [periplasm]
   Genes: NP_355569.2